Glyoxylate and dicarboxylate metabolism in Escherichia coli str clone D i2
Subsystem of AGORA2 Escherichia coli str clone D i2, a genome-scale metabolic model of Escherichia coli str clone D i2, version 2.01. It holds 14 reactions and 24 genes.

reaction | equation | compartment | EC | gene rule | PMID
FDH: Formate Dehydrogenase | Formate + NAD+ → CO2 + NADH | cytosol | 1.2.1.2 | I02_RS08605 or (I02_RS08595 or I02_RS08590) or I02_RS08600 or I02_RS08710 or I02_RS21845 or I02_RS21835 or I02_RS21840 or I02_RS21855 | -
GCALDDr: Glycolaldehyde dehydrogenase | glycolaldehyde + H2O + NAD+ ⇌ glycolate + 2 H+ + NADH | cytosol | 1.2.1.21 | I02_RS08290 | -
GLYCTO1: Glycolate oxidase | glycolate + O2 → glyoxylate + Hydrogen peroxide | cytosol | 1.1.3.15 | unknown gene and I02_RS16795 | -
GLXCL: glyoxalate carboligase | 2 glyoxylate + H+ → 2-Hydroxy-3-oxopropanoate + CO2 | cytosol | 4.1.1.47 | I02_RS02895 | -
HPYRI: hydroxypyruvate isomerase | 3-hydroxypyruvate ⇌ 2-Hydroxy-3-oxopropanoate | cytosol | 5.3.1.22 | I02_RS14995 or I02_RS02900 | -
TRSAR: tartronate semialdehyde reductase irreversible | 2-Hydroxy-3-oxopropanoate + H+ + NADH → D-glycerate + NAD+ | cytosol | - | I02_RS17615 or I02_RS02905 | -
TRSARry: tartronate semialdehyde reductase, NADP | 2-Hydroxy-3-oxopropanoate + H+ + NADPH ⇌ D-glycerate + NADP+ | cytosol | 1.1.1.60 | I02_RS17615 or I02_RS02905 | -
GLXS: Glyoxylate synthase, reversible | CoA + H+ + L-malate ⇌ Acetyl-CoA + glyoxylate + H2O | cytosol | 2.3.3.9 | 885276.3.3262_45.peg or 885276.3.4366_44.peg | -
GLYCTO2: Glycolate oxidase | glycolate + Ubiquinone-8 → glyoxylate + Ubiquinol-8 | cytosol | 1.1.3.15 | I02_RS16795 and I02_RS16785 and I02_RS16790 | -
GLYCTO3: Glycolate oxidase | glycolate + Menaquinone 8 → glyoxylate + Menaquinol 8 | cytosol | 1.1.3.15 | I02_RS16795 and I02_RS16785 and I02_RS16790 | -
GLYCTO4: Glycolate oxidase | 2-Demethylmenaquinone 8 + glycolate → 2-Demethylmenaquinol 8 + glyoxylate | cytosol | 1.1.3.15 | I02_RS16790 and I02_RS16795 and I02_RS16785 | -
LCARS: lacaldehyde reductase (S-propane-1,2-diol forming) | H+ + (S)-lactaldehyde + NADH ⇌ (S)-propane-1,2-diol + NAD+ | cytosol | 1.1.1.77 | I02_RS15280 | -
PGLYCP: Phosphoglycolate Phosphatase | 2-phosphonatoglycolate(3-) + H2O → glycolate + phosphate | cytosol | 3.1.3.18 | I02_RS18905 | -
TARTD: L(+)-tartrate dehydratase | L-tartrate → H2O + Oxaloacetate | cytosol | 4.2.1.32 | I02_RS17335 or I02_RS17330 | -